Odoribacter_splanchnicus_1651_6_DSM_20712 (TobyL98/RP2_gutFBA): Propanoate metabolism
Organism: Odoribacter splanchnicus
6 reactions and 12 genes.

1. Acetoacetyl-CoA:acetate CoA-transferase, EC 6.2.1.16
   CoA + acetoacetate + ATP → Acetoacetyl-CoA + AMP + Diphosphate  (cytosol)
   Genes: 709991.5.peg.542 or ((709991.5.peg.3097 or 709991.5.peg.1012 or 709991.5.peg.1029 or 709991.5.peg.1387 or 709991.5.peg.542 or 709991.5.peg.1388))

2. Methylmalonyl-CoA mutase
   Succinyl-CoA ⇌ (R)-methylmalonyl-CoA(5-)  (cytosol)
   Genes: 709991.5.peg.1625 or 709991.5.peg.1626

3. methylmalonyl-CoA epimerase, EC 5.1.99.1
   (R)-methylmalonyl-CoA(5-) ⇌ (S)-methylmalonyl-CoA(5-)  (cytosol)
   Genes: 709991.5.peg.1090

4. 2-Oxobutanoate formate lyase, EC 2.3.1, 2.3.1.54
   CoA + 2-Oxobutanoate → Formate + Propanoyl-CoA  (cytosol)
   Genes: 709991.5.peg.3897

5. Phosphate acetyltransferase, EC 2.3.1.222, 2.3.1.8
   phosphate + Propanoyl-CoA → CoA + Propanoyl phosphate  (cytosol)
   Genes: 709991.5.peg.687

6. Propionate kinase, EC 2.7.2.15
   ADP + Propanoyl phosphate ⇌ ATP + propionate  (cytosol)
   Genes: 709991.5.peg.686